888060.3 (emmamglass/ProbioticsAndWomensHealth): Valine, leucine and isoleucine biosynthesis
Organism: Centipeda periodontii DSM 2778
16 reactions and 11 genes.
The model file names no subsystems; reactions are grouped by the subsystem or pathway that their identifiers have in BiGG, VMH, KEGG or MetaCyc, so a group may be only a fragment of its pathway.
Identifiers like selt:BCS37_09305 are KEGG genes, often of other species, which seem to stand in for this genome's matching genes.

reaction | equation | compartment | EC | gene rule | PMID
(R)-2-Methylmalate Hydro-Lyase | D-Citramalate ⇌ H2O + Citraconate | cytosol | 4.2.1.35 | selt:BCS37_09305 or selt:BCS37_09300 | -
2-methylmaleate hydratase | H2O + Citraconate ⇌ D-erythro-3-Methylmalate | cytosol | - | selt:BCS37_09305 or selt:BCS37_09300 | -
(2R,3S)-3-methylmalate:NAD+ oxidoreductase | NAD + D-erythro-3-Methylmalate → NADH + CO2 + 2-Oxobutyrate | cytosol | 1.1.1.85 | selt:BCS37_09295 | -
Acetolactate Synthase | Pyruvate + H+ + 2-Oxobutyrate ⇌ CO2 + 2-Aceto-2-hydroxybutanoate | cytosol | 2.2.1.6 | selt:BCS37_09315 or ssg:Selsp_0537 or selt:BCS37_08345 or selt:BCS37_01965 or selt:BCS37_08340 | -
(S)-2-Aceto-2-hydroxybutanoate:NADP+ oxidoreductase (isomerizing) | 2-Aceto-2-hydroxybutanoate ⇌ (R)-3-Hydroxy-3-methyl-2-oxopentanoate | cytosol | 1.1.1.86, 5.4.99.3 | selt:BCS37_09310 | -
(R)-2,3-Dihydroxy-3-methylpentanoate:NADP+ oxidoreductase | 2,3-Dihydroxy-3-methylvalerate + NADP ⇌ NADPH + H+ + (R)-3-Hydroxy-3-methyl-2-oxopentanoate | cytosol | 1.1.1.86 | selt:BCS37_09310 | -
Isopropylmalate Isomerase | 3-Isopropylmalate ⇌ H2O + 2-Isopropylmaleate | cytosol | 4.2.1.33 | selt:BCS37_09305 or selt:BCS37_09300 | -
Isopropylmalate Isomerase | 2-Isopropylmalate ⇌ 2-Isopropylmaleate + H2O | cytosol | 4.2.1.33 | selt:BCS37_09305 or selt:BCS37_09300 | -
(S)-2-acetolactate pyruvate-lyase (carboxylating) | 2 Pyruvate + H+ → CO2 + (2S)-2-hydroxy-2-methyl-3-oxobutanoate | cytosol | 2.2.1.6, 4.1.3.18 | selt:BCS37_09315 or ssg:Selsp_0537 or selt:BCS37_08345 or selt:BCS37_01965 or selt:BCS37_08340 | -
(R)-2,3-Dihydroxy-3-methylbutanoate:NADP+ oxidoreductase (isomerizing) | NADPH + H+ + (2S)-2-hydroxy-2-methyl-3-oxobutanoate ⇌ (2R)-2,3-dihydroxy-3-methylbutanoate + NADP | cytosol | 1.1.1.86 | selt:BCS37_09310 | -
(R)-2,3-Dihydroxy-3-methylbutanoate hydro-lyase | (2R)-2,3-dihydroxy-3-methylbutanoate → H2O + 3-Methyl-2-oxobutanoate | cytosol | 4.2.1.9 | selt:BCS37_05265 | -
2-Isopropylmalate Synthase | H2O + Acetyl-CoA + 3-Methyl-2-oxobutanoate → CoA + H+ + 2-Isopropylmalate | cytosol | 2.3.3.13, 4.1.3.12 | selt:BCS37_04065 | -
(S)-2-Acetolactate methylmutase | (2S)-2-hydroxy-2-methyl-3-oxobutanoate ⇌ 2-Oxo-3-hydroxyisovalerate | cytosol | 1.1.1.86, 5.4.99.3 | selt:BCS37_09310 | -
(R)-2,3-Dihydroxy-3-methylbutanoate:NADP+ oxidoreductase | NADP + 2,3-Dihydroxy-isovalerate ⇌ NADPH + H+ + 2-Oxo-3-hydroxyisovalerate | cytosol | 1.1.1.86 | selt:BCS37_09310 | -
(2R,3S)-3-isopropylmalate:NAD+ oxidoreductase | NAD + 3-Isopropylmalate ⇌ 2-isopropyl-3-oxosuccinate + NADH + H+ | cytosol | 1.1.1.85 | selt:BCS37_09295 | -
Dihydroxy-Acid Dehydratase | 2,3-Dihydroxy-3-methylvalerate → H2O + 3MOP | cytosol | 4.2.1.9 | selt:BCS37_05265 | -